A KEGG organism pathway
Organism: Butyricimonas virosa (Prokaryotes > Bacteria > Bacteroidota > Butyricimonas) (part 2 of 5)
Genes are placed on KEGG's reference pathway by orthology. The organism may not use every step.

## Reaction sequence 13
Step 5: Dethiobiotin <=> Biotin. Dethiobiotin + Sulfur donor + 2 S-Adenosyl-L-methionine + 2 e- + 2 H+ <=> Biotin + 2 L-Methionine + 2 5'-Deoxyadenosine (R01078, EC 2.8.1.6). Catalysed by biotin synthase: bioB (I6J59_12700), hydE (I6J59_16995).

## Reaction sequence 14
Step 1: UDP-N-acetyl-alpha-D-glucosamine <=> UDP-N-acetyl-2-amino-2-deoxy-D-glucuronate. UDP-N-acetyl-alpha-D-glucosamine + 2 NAD+ + H2O <=> UDP-N-acetyl-2-amino-2-deoxy-D-glucuronate + 2 NADH + 2 H+ (R00421, EC 1.1.1.136). Catalysed by UDP-N-acetyl-D-glucosamine/UDP-N-acetyl-D-galactosamine dehydrogenase: I6J59_02355, I6J59_09040, I6J59_09255, I6J59_14360.
Step 2: UDP-N-acetyl-2-amino-2-deoxy-D-glucuronate <=> UDP-2-acetamido-2-deoxy-alpha-D-ribo-hex-3-uluronate. UDP-N-acetyl-2-amino-2-deoxy-D-glucuronate + NAD+ <=> UDP-2-acetamido-2-deoxy-alpha-D-ribo-hex-3-uluronate + NADH + H+ (R10140, EC 1.1.1.335). Catalysed by UDP-N-acetyl-2-amino-2-deoxyglucuronate dehydrogenase: I6J59_09245, I6J59_14365.
Step 3: UDP-2-acetamido-2-deoxy-alpha-D-ribo-hex-3-uluronate <=> UDP-2-acetamido-3-amino-2,3-dideoxy-alpha-D-glucuronate. UDP-2-acetamido-2-deoxy-alpha-D-ribo-hex-3-uluronate + L-Glutamate <=> UDP-2-acetamido-3-amino-2,3-dideoxy-alpha-D-glucuronate + 2-Oxoglutarate (R10141, EC 2.6.1.98). Catalysed by UDP-2-acetamido-2-deoxy-ribo-hexuluronate aminotransferase: I6J59_01665.
Step 4: UDP-2-acetamido-3-amino-2,3-dideoxy-alpha-D-glucuronate <=> UDP-2,3-diacetamido-2,3-dideoxy-alpha-D-glucuronate. Acetyl-CoA + UDP-2-acetamido-3-amino-2,3-dideoxy-alpha-D-glucuronate <=> CoA + UDP-2,3-diacetamido-2,3-dideoxy-alpha-D-glucuronate (R10100, EC 2.3.1.201). Catalysed by UDP-2-acetamido-3-amino-2,3-dideoxy-glucuronate N-acetyltransferase: I6J59_01660.
Step 5: UDP-2,3-diacetamido-2,3-dideoxy-alpha-D-glucuronate <=> UDP-2,3-diacetamido-2,3-dideoxy-alpha-D-mannuronate (R09600, EC 5.1.3.23). Catalysed by UDP-GlcNAc3NAcA epimerase: wecB (I6J59_01690), wecB (I6J59_14280).

## Reaction sequence 15
Step 1: D-Ribulose 5-phosphate <=> D-Arabinose 5-phosphate. D-Arabinose 5-phosphate <=> D-Ribulose 5-phosphate (R01530, EC 5.3.1.13). Catalysed by arabinose-5-phosphate isomerase: I6J59_17045.
Step 2: D-Arabinose 5-phosphate <=> 3-Deoxy-D-manno-octulosonate 8-phosphate. 3-Deoxy-D-manno-octulosonate 8-phosphate + Orthophosphate <=> Phosphoenolpyruvate + D-Arabinose 5-phosphate + H2O (R03254, EC 2.5.1.55). Catalysed by 2-dehydro-3-deoxyphosphooctonate aldolase (KDO 8-P synthase): kdsA (I6J59_18275).
Step 3: 3-Deoxy-D-manno-octulosonate 8-phosphate <=> 3-Deoxy-D-manno-octulosonate. 3-Deoxy-D-manno-octulosonate 8-phosphate + H2O <=> 3-Deoxy-D-manno-octulosonate + Orthophosphate (R03350, EC 3.1.3.45). Catalysed by 3-deoxy-D-manno-octulosonate 8-phosphate phosphatase (KDO 8-P phosphatase): I6J59_12175.
Step 4: 3-Deoxy-D-manno-octulosonate <=> CMP-3-deoxy-D-manno-octulosonate. CTP + 3-Deoxy-D-manno-octulosonate <=> Diphosphate + CMP-3-deoxy-D-manno-octulosonate (R03351, EC 2.7.7.38). Catalysed by 3-deoxy-manno-octulosonate cytidylyltransferase (CMP-KDO synthetase): kdsB (I6J59_01745).

## Reaction sequence 16
Step 1: Tetrahydrofolate <=> 5,10-Methylenetetrahydrofolate. 5,10-Methylenetetrahydrofolate + Glycine + H2O <=> Tetrahydrofolate + L-Serine (R00945, EC 2.1.2.1). Catalysed by glycine hydroxymethyltransferase: I6J59_10710.
Step 2: 5,10-Methylenetetrahydrofolate <=> 5,10-Methenyltetrahydrofolate. 5,10-Methylenetetrahydrofolate + NADP+ <=> 5,10-Methenyltetrahydrofolate + NADPH (R01220, EC 1.5.1.5). Catalysed by methylenetetrahydrofolate dehydrogenase (NADP+) / methenyltetrahydrofolate cyclohydrolase: folD (I6J59_07270).
Step 3: 5,10-Methenyltetrahydrofolate <=> 10-Formyltetrahydrofolate. 5,10-Methenyltetrahydrofolate + H2O <=> 10-Formyltetrahydrofolate + H+ (R01655, EC 3.5.4.9). Catalysed by methylenetetrahydrofolate dehydrogenase (NADP+) / methenyltetrahydrofolate cyclohydrolase: folD.
Step 4: 10-Formyltetrahydrofolate <=> Tetrahydrofolate. Tetrahydrofolate + Formate + ATP <=> ADP + Orthophosphate + 10-Formyltetrahydrofolate (R00943, EC 6.3.4.3). Catalysed by formate--tetrahydrofolate ligase: I6J59_11770.

## Reaction sequence 17 (genes listed for only part of it)
Step 1: L-Histidine <=> Urocanate. L-Histidine <=> Urocanate + Ammonia (R01168, EC 4.3.1.3). Catalysed by histidine ammonia-lyase: hutH (I6J59_05300).
Step 2: Urocanate <=> 4-Imidazolone-5-propanoate. 4-Imidazolone-5-propanoate <=> Urocanate + H2O (R02914, EC 4.2.1.49). Catalysed by urocanate hydratase: I6J59_08765.
Step 3: 4-Imidazolone-5-propanoate <=> N-Formimino-L-glutamate. 4-Imidazolone-5-propanoate + H2O <=> N-Formimino-L-glutamate (R02288, EC 3.5.2.7). Catalysed by imidazolonepropionase: I6J59_11980.
Step 4: N-Formimino-L-glutamate <=> N-Formyl-L-glutamate. Reaction R02286. No gene is listed for this step.
Step 5: N-Formyl-L-glutamate <=> L-Glutamate. Reaction R00525. No gene is listed for this step.
- Alternative to steps 4-5: N-Formimino-L-glutamate <=> L-Glutamate. 5-Formiminotetrahydrofolate + L-Glutamate <=> Tetrahydrofolate + N-Formimino-L-glutamate (R02287, EC 2.1.2.5). Catalysed by glutamate formiminotransferase / formiminotetrahydrofolate cyclodeaminase: ftcD (I6J59_11975).

## Reaction sequence 18
Step 1: Glycine + Lipoylprotein <=> [Protein]-S8-aminomethyldihydrolipoyllysine + CO2 (R03425, EC 1.4.4.2). Catalysed by glycine cleavage system P protein (glycine dehydrogenase): gcvP (I6J59_00020).
Step 2: [Protein]-S8-aminomethyldihydrolipoyllysine + Tetrahydrofolate <=> Dihydrolipoylprotein + 5,10-Methylenetetrahydrofolate + Ammonia (R04125, EC 2.1.2.10). Catalysed by glycine cleavage system T protein (aminomethyltransferase): gcvT (I6J59_17915).
Step 3: Dihydrolipoylprotein <=> Lipoylprotein. Dihydrolipoylprotein + NAD+ <=> Lipoylprotein + NADH + H+ (R03815, EC 1.8.1.4). Catalysed by dihydrolipoyl dehydrogenase: lpdA (I6J59_18310).
Step 4: From the substrate of step 2: Glycine + Tetrahydrofolate <=> Ammonia + 5,10-Methylenetetrahydrofolate. Glycine + Tetrahydrofolate + NAD+ <=> 5,10-Methylenetetrahydrofolate + Ammonia + CO2 + NADH + H+ (R01221, EC 1.4.1.27). Catalysed by glycine cleavage system P protein (glycine dehydrogenase): gcvP; dihydrolipoyl dehydrogenase: lpdA; glycine cleavage system T protein (aminomethyltransferase): gcvT; glycine cleavage system H protein: gcvH (I6J59_10130), I6J59_12910.

## Reaction sequence 19 (genes listed for only part of it)
Step 1: Pyruvate + Thiamin diphosphate => 2-(alpha-Hydroxyethyl)thiamine diphosphate. Reaction R00014. No gene is listed for this step.
Step 2: 2-(alpha-Hydroxyethyl)thiamine diphosphate + Enzyme N6-(lipoyl)lysine => [Dihydrolipoyllysine-residue acetyltransferase] S-acetyldihydrolipoyllysine + Thiamin diphosphate. Reaction R03270. No gene is listed for this step.
Step 3: [Dihydrolipoyllysine-residue acetyltransferase] S-acetyldihydrolipoyllysine => Acetyl-CoA + Enzyme N6-(dihydrolipoyl)lysine. Reaction R02569. No gene is listed for this step.
- Alternative to steps 1-3: Pyruvate <=> Acetyl-CoA. Pyruvate + CoA + NAD+ <=> Acetyl-CoA + CO2 + NADH + H+ (R00209, EC 1.2.1.104). Catalysed by dihydrolipoyl dehydrogenase: lpdA. Alternatively: 2 Reduced ferredoxin + Acetyl-CoA + CO2 + 2 H+ <=> 2 Oxidized ferredoxin + Pyruvate + CoA (R01196, EC 1.2.7.1, 1.2.7.11). Catalysed by 2-oxoglutarate/2-oxoacid ferredoxin oxidoreductase subunit alpha: I6J59_06115, I6J59_06640; 2-oxoglutarate/2-oxoacid ferredoxin oxidoreductase subunit beta: I6J59_06120, I6J59_06635; pyruvate-ferredoxin/flavodoxin oxidoreductase: nifJ (I6J59_17360). Alternatively: Pyruvate + CoA + Oxidized flavodoxin <=> Acetyl-CoA + CO2 + Reduced flavodoxin (R10866, EC 1.2.8.1). Catalysed by pyruvate-ferredoxin/flavodoxin oxidoreductase: nifJ.
Step 4: Enzyme N6-(dihydrolipoyl)lysine <=> Enzyme N6-(lipoyl)lysine. Enzyme N6-(dihydrolipoyl)lysine + NAD+ <=> Enzyme N6-(lipoyl)lysine + NADH + H+ (R07618, EC 1.8.1.4). Catalysed by dihydrolipoyl dehydrogenase: lpdA.

## Reaction sequence 20
Step 1: D-Glucose 1-phosphate <=> dTDP-glucose. dTTP + D-Glucose 1-phosphate <=> Diphosphate + dTDP-glucose (R02328, EC 2.7.7.24). Catalysed by glucose-1-phosphate thymidylyltransferase: rfbA (I6J59_09260).
Step 2: dTDP-glucose <=> dTDP-4-oxo-6-deoxy-D-glucose. dTDP-glucose <=> dTDP-4-oxo-6-deoxy-D-glucose + H2O (R06513, EC 4.2.1.46). Catalysed by dTDP-glucose 4,6-dehydratase: rfbB (I6J59_09270).
Step 3: dTDP-4-oxo-6-deoxy-D-glucose <=> dTDP-4-dehydro-beta-L-rhamnose (R06514, EC 5.1.3.13). Catalysed by dTDP-4-dehydrorhamnose 3,5-epimerase: rfbC (I6J59_09275).
Step 4: dTDP-4-dehydro-beta-L-rhamnose <=> dTDP-L-rhamnose. dTDP-L-rhamnose + NADP+ <=> dTDP-4-dehydro-beta-L-rhamnose + NADPH + H+ (R02777, EC 1.1.1.133). Catalysed by dTDP-4-dehydrorhamnose reductase: rfbD (I6J59_09285).

## Reaction sequence 21
Step 1: Octanoyl-[acp] <=> [Lipoyl-carrier protein E2]-N6-octanoyl-L-lysine. Octanoyl-[acp] + Lipoyl-carrier protein E2 <=> [Lipoyl-carrier protein E2]-N6-octanoyl-L-lysine + Acyl-carrier protein (R12427, EC 2.3.1.181). Catalysed by lipoyl(octanoyl) transferase: lipB (I6J59_11660).
Step 2: [Lipoyl-carrier protein E2]-N6-octanoyl-L-lysine <=> Enzyme N6-(dihydrolipoyl)lysine. [Lipoyl-carrier protein E2]-N6-octanoyl-L-lysine + [Fe-S] cluster scaffold protein carrying a [4Fe-4S]2+ cluster + 2 S-Adenosyl-L-methionine + 2 Reduced [2Fe-2S] ferredoxin + 8 H+ <=> Enzyme N6-(dihydrolipoyl)lysine + [Fe-S] cluster scaffold protein + 2 Hydrogen sulfide + 4 Fe2+ + 2 L-Methionine + 2 5'-Deoxyadenosine + 2 Oxidized [2Fe-2S] ferredoxin (R12423, EC 2.8.1.8). Catalysed by lipoyl synthase: lipA (I6J59_11655).
Step 3: From the substrate of step 1: Octanoyl-[acp] <=> [Glycine cleavage system H]-N6-octanoyl-L-lysine. Octanoyl-[acp] + Glycine cleavage system H <=> [Glycine cleavage system H]-N6-octanoyl-L-lysine + Acyl-carrier protein (R12428, EC 2.3.1.181). Catalysed by lipoyl(octanoyl) transferase: lipB.
Step 4: [Glycine cleavage system H]-N6-octanoyl-L-lysine <=> Dihydrolipoylprotein. [Glycine cleavage system H]-N6-octanoyl-L-lysine + [Fe-S] cluster scaffold protein carrying a [4Fe-4S]2+ cluster + 2 S-Adenosyl-L-methionine + 2 Reduced [2Fe-2S] ferredoxin + 8 H+ <=> Dihydrolipoylprotein + [Fe-S] cluster scaffold protein + 2 Hydrogen sulfide + 4 Fe2+ + 2 L-Methionine + 2 5'-Deoxyadenosine + 2 Oxidized [2Fe-2S] ferredoxin (R12424, EC 2.8.1.8). Catalysed by lipoyl synthase: lipA.

## Reaction sequence 22
Step 1: 5-(2-Hydroxyethyl)-4-methylthiazole <=> 4-Methyl-5-(2-phosphooxyethyl)thiazole. ATP + 5-(2-Hydroxyethyl)-4-methylthiazole <=> ADP + 4-Methyl-5-(2-phosphooxyethyl)thiazole (R04448, EC 2.7.1.50). Catalysed by hydroxyethylthiazole kinase: thiM (I6J59_11800).
Step 2: New starting compound: 4-Amino-5-hydroxymethyl-2-methylpyrimidine <=> 4-Amino-2-methyl-5-(phosphooxymethyl)pyrimidine. ATP + 4-Amino-5-hydroxymethyl-2-methylpyrimidine <=> ADP + 4-Amino-2-methyl-5-(phosphooxymethyl)pyrimidine (R03471, EC 2.7.1.49). Catalysed by hydroxymethylpyrimidine/phosphomethylpyrimidine kinase: thiD (I6J59_12115); hydroxymethylpyrimidine kinase / phosphomethylpyrimidine kinase / thiamine-phosphate diphosphorylase: I6J59_13445.
Step 3: 4-Amino-2-methyl-5-(phosphooxymethyl)pyrimidine <=> 4-Amino-5-hydroxymethyl-2-methylpyrimidine diphosphate. ATP + 4-Amino-2-methyl-5-(phosphooxymethyl)pyrimidine <=> ADP + 4-Amino-5-hydroxymethyl-2-methylpyrimidine diphosphate (R04509, EC 2.7.4.7). Catalysed by hydroxymethylpyrimidine/phosphomethylpyrimidine kinase: thiD; hydroxymethylpyrimidine kinase / phosphomethylpyrimidine kinase / thiamine-phosphate diphosphorylase: I6J59_13445.
Step 4: 4-Amino-5-hydroxymethyl-2-methylpyrimidine diphosphate + 4-Methyl-5-(2-phosphooxyethyl)thiazole <=> Thiamin monophosphate. 4-Amino-5-hydroxymethyl-2-methylpyrimidine diphosphate + 4-Methyl-5-(2-phosphooxyethyl)thiazole <=> Diphosphate + Thiamin monophosphate (R03223, EC 2.5.1.3). Catalysed by thiamine-phosphate pyrophosphorylase: thiE (I6J59_11805); hydroxymethylpyrimidine kinase / phosphomethylpyrimidine kinase / thiamine-phosphate diphosphorylase: I6J59_13445.

## Reaction sequence 23
Step 1: UDP-N-acetyl-alpha-D-glucosamine <=> UDP-N-acetyl-2-amino-2-deoxy-D-glucuronate. Reaction R00421 (I6J59_02355, I6J59_09040, I6J59_09255, I6J59_14360), as in step 1 of reaction sequence 14.
Step 2: UDP-N-acetyl-2-amino-2-deoxy-D-glucuronate <=> UDP-N-acetyl-D-galactosaminuronic acid (R08706, EC 5.1.3.45). Catalysed by UDP-N-acetylglucosamine/UDP-N-acetyl-alpha-D-glucosaminouronate 4-epimerase: I6J59_02360.
Step 3: From the substrate of step 1: UDP-N-acetyl-alpha-D-glucosamine <=> UDP-N-acetyl-D-galactosamine (R00418, EC 5.1.3.7). Catalysed by UDP-N-acetylglucosamine/UDP-N-acetyl-alpha-D-glucosaminouronate 4-epimerase: I6J59_02360.
Step 4: UDP-N-acetyl-D-galactosamine <=> UDP-N-acetyl-D-galactosaminuronic acid. UDP-N-acetyl-D-galactosamine + 2 NAD+ + H2O <=> UDP-N-acetyl-D-galactosaminuronic acid + 2 NADH + 2 H+ (R06894, EC 1.1.1.-). Catalysed by UDP-N-acetyl-D-glucosamine/UDP-N-acetyl-D-galactosamine dehydrogenase: I6J59_02355, I6J59_09040, I6J59_09255, I6J59_14360.

## Reaction sequence 24
Step 1: Phosphatidate <=> CDP-diacylglycerol. CTP + Phosphatidate <=> Diphosphate + CDP-diacylglycerol (R01799, EC 2.7.7.41). Catalysed by phosphatidate cytidylyltransferase: I6J59_14685.
Step 2: CDP-diacylglycerol <=> Phosphatidylserine. CDP-diacylglycerol + L-Serine <=> CMP + Phosphatidylserine (R01800, EC 2.7.8.8). Catalysed by CDP-diacylglycerol---serine O-phosphatidyltransferase: pssA (I6J59_18450).
Step 3: Phosphatidylserine <=> Phosphatidylethanolamine. Phosphatidylserine <=> Phosphatidylethanolamine + CO2 (R02055, EC 4.1.1.65). Catalysed by phosphatidylserine decarboxylase: I6J59_14690.

## Reaction sequence 25
Step 1: Carbamoyl phosphate + L-Ornithine <=> L-Citrulline. Carbamoyl phosphate + L-Ornithine <=> Orthophosphate + L-Citrulline (R01398, EC 2.1.3.3). Catalysed by ornithine carbamoyltransferase: I6J59_17925.
Step 2: L-Citrulline + L-Aspartate <=> N-(L-Arginino)succinate. ATP + L-Citrulline + L-Aspartate <=> AMP + Diphosphate + N-(L-Arginino)succinate (R01954, EC 6.3.4.5). Catalysed by argininosuccinate synthase: I6J59_04270.
Step 3: N-(L-Arginino)succinate <=> L-Arginine + Fumarate. N-(L-Arginino)succinate <=> Fumarate + L-Arginine (R01086, EC 4.3.2.1). Catalysed by argininosuccinate lyase: argH (I6J59_04295).

## Reaction sequence 26
Step 1: D-Fructose 6-phosphate <=> D-Mannose 6-phosphate. D-Mannose 6-phosphate <=> D-Fructose 6-phosphate (R00772, EC 5.3.1.8). Catalysed by mannose-6-phosphate isomerase: I6J59_18265.
Step 2: D-Mannose 6-phosphate <=> D-Mannose 1-phosphate (R01818, EC 5.4.2.8). Catalysed by phosphomannomutase: glmM (I6J59_10135).
Step 3: D-Mannose 1-phosphate <=> GDP-mannose. GTP + D-Mannose 1-phosphate <=> Diphosphate + GDP-mannose (R00885, EC 2.7.7.13). Catalysed by mannose-1-phosphate guanylyltransferase: I6J59_00085, I6J59_02220.

## Reaction sequence 27
Step 1: Acetyl-CoA <=> Acetyl phosphate. Acetyl-CoA + Orthophosphate <=> CoA + Acetyl phosphate (R00230, EC 2.3.1.8). Catalysed by phosphate acetyltransferase: pta (I6J59_12605).
Step 2: Acetyl phosphate <=> Acetate. ATP + Acetate <=> ADP + Acetyl phosphate (R00315, EC 2.7.2.1). Catalysed by acetate kinase: I6J59_12610.

## Reaction sequence 28
Step 1: (S)-Malate <=> Pyruvate + CO2. (S)-Malate + NADP+ <=> Pyruvate + CO2 + NADPH + H+ (R00216, EC 1.1.1.40). Catalysed by malate dehydrogenase (oxaloacetate-decarboxylating)(NADP+): I6J59_04730.
Step 2: Pyruvate <=> Phosphoenolpyruvate. ATP + Pyruvate + Orthophosphate <=> AMP + Phosphoenolpyruvate + Diphosphate (R00206, EC 2.7.9.1). Catalysed by pyruvate, orthophosphate dikinase: I6J59_07245.

## Reaction sequence 29
Step 1: GDP-mannose <=> GDP-4-dehydro-6-deoxy-D-mannose. GDP-mannose <=> GDP-4-dehydro-6-deoxy-D-mannose + H2O (R00888, EC 4.2.1.47). Catalysed by GDPmannose 4,6-dehydratase: gmd (I6J59_02245).
Step 2: GDP-4-dehydro-6-deoxy-D-mannose <=> GDP-L-fucose. GDP-L-fucose + NADP+ <=> GDP-4-dehydro-6-deoxy-D-mannose + NADPH + H+ (R05692, EC 1.1.1.271). Catalysed by GDP-L-fucose synthase: I6J59_02240.

## Reaction sequence 30
Step 1: UDP-glucose <=> UDP-glucuronate. UDP-glucose + H2O + 2 NAD+ <=> UDP-glucuronate + 2 NADH + 2 H+ (R00286, EC 1.1.1.22). Catalysed by UDPglucose 6-dehydrogenase: I6J59_05455, I6J59_08255.
Step 2: UDP-glucuronate <=> UDP-D-galacturonate (R01385, EC 5.1.3.6). Catalysed by UDP-glucuronate 4-epimerase: I6J59_05460, I6J59_08605.

## Reaction sequence 31
Step 1: UDP-N-acetyl-alpha-D-glucosamine <=> UDP-N-acetyl-D-mannosamine (R00420, EC 5.1.3.14). Catalysed by UDP-N-acetylglucosamine 2-epimerase (non-hydrolysing): wecB (I6J59_02345).
Step 2: UDP-N-acetyl-D-mannosamine <=> UDP-N-acetyl-D-mannosaminouronate. UDP-N-acetyl-D-mannosamine + 2 NAD+ + H2O <=> UDP-N-acetyl-D-mannosaminouronate + 2 NADH + 2 H+ (R03317, EC 1.1.1.336). Catalysed by UDP-N-acetyl-D-mannosaminuronic acid dehydrogenase: wecC (I6J59_02350).

## Reaction sequence 32 (genes listed for only part of it)
Step 1: 5-Phospho-alpha-D-ribose 1-diphosphate + L-Glutamine <=> 5-Phosphoribosylamine. 5-Phosphoribosylamine + Diphosphate + L-Glutamate <=> L-Glutamine + 5-Phospho-alpha-D-ribose 1-diphosphate + H2O (R01072, EC 2.4.2.14). Catalysed by amidophosphoribosyltransferase: I6J59_09715, I6J59_18835.
Step 2: 5-Phosphoribosylamine <=> 5'-Phosphoribosylglycinamide. ATP + 5-Phosphoribosylamine + Glycine <=> ADP + Orthophosphate + 5'-Phosphoribosylglycinamide (R04144, EC 6.3.4.13). Catalysed by phosphoribosylamine---glycine ligase: purD (I6J59_06480).
Step 3: 5'-Phosphoribosylglycinamide <=> 5'-Phosphoribosyl-N-formylglycinamide. 10-Formyltetrahydrofolate + 5'-Phosphoribosylglycinamide <=> Tetrahydrofolate + 5'-Phosphoribosyl-N-formylglycinamide (R04325, EC 2.1.2.2). Catalysed by phosphoribosylglycinamide formyltransferase 1: purN (I6J59_03645).
Step 4: 5'-Phosphoribosyl-N-formylglycinamide <=> 2-(Formamido)-N1-(5'-phosphoribosyl)acetamidine. ATP + 5'-Phosphoribosyl-N-formylglycinamide + L-Glutamine + H2O <=> ADP + Orthophosphate + 2-(Formamido)-N1-(5'-phosphoribosyl)acetamidine + L-Glutamate (R04463, EC 6.3.5.3). Catalysed by phosphoribosylformylglycinamidine synthase: purL (I6J59_12230).
Step 5: 2-(Formamido)-N1-(5'-phosphoribosyl)acetamidine <=> Aminoimidazole ribotide. ATP + 2-(Formamido)-N1-(5'-phosphoribosyl)acetamidine <=> ADP + Orthophosphate + Aminoimidazole ribotide (R04208, EC 6.3.3.1). Catalysed by phosphoribosylformylglycinamidine cyclo-ligase: I6J59_06705.
Step 6: Aminoimidazole ribotide <=> 5-Carboxyamino-1-(5-phospho-D-ribosyl)imidazole. Reaction R07404. No gene is listed for this step.
Step 7: 5-Carboxyamino-1-(5-phospho-D-ribosyl)imidazole <=> 1-(5-Phospho-D-ribosyl)-5-amino-4-imidazolecarboxylate (R07405, EC 5.4.99.18). Catalysed by 5-(carboxyamino)imidazole ribonucleotide mutase: purE (I6J59_08835).
Step 8: 1-(5-Phospho-D-ribosyl)-5-amino-4-imidazolecarboxylate <=> 1-(5'-Phosphoribosyl)-5-amino-4-(N-succinocarboxamide)-imidazole. ATP + 1-(5-Phospho-D-ribosyl)-5-amino-4-imidazolecarboxylate + L-Aspartate <=> ADP + Orthophosphate + 1-(5'-Phosphoribosyl)-5-amino-4-(N-succinocarboxamide)-imidazole (R04591, EC 6.3.2.6). Catalysed by phosphoribosylaminoimidazole-succinocarboxamide synthase: I6J59_15470.
Step 9: 1-(5'-Phosphoribosyl)-5-amino-4-(N-succinocarboxamide)-imidazole <=> 1-(5'-Phosphoribosyl)-5-amino-4-imidazolecarboxamide. 1-(5'-Phosphoribosyl)-5-amino-4-(N-succinocarboxamide)-imidazole <=> Fumarate + 1-(5'-Phosphoribosyl)-5-amino-4-imidazolecarboxamide (R04559, EC 4.3.2.2). Catalysed by adenylosuccinate lyase: purB (I6J59_13355).
Step 10: 1-(5'-Phosphoribosyl)-5-amino-4-imidazolecarboxamide <=> 1-(5'-Phosphoribosyl)-5-formamido-4-imidazolecarboxamide. 10-Formyltetrahydrofolate + 1-(5'-Phosphoribosyl)-5-amino-4-imidazolecarboxamide <=> Tetrahydrofolate + 1-(5'-Phosphoribosyl)-5-formamido-4-imidazolecarboxamide (R04560, EC 2.1.2.3). Catalysed by phosphoribosylaminoimidazolecarboxamide formyltransferase / IMP cyclohydrolase: purH (I6J59_12010).
Step 11: 1-(5'-Phosphoribosyl)-5-formamido-4-imidazolecarboxamide <=> IMP. IMP + H2O <=> 1-(5'-Phosphoribosyl)-5-formamido-4-imidazolecarboxamide (R01127, EC 3.5.4.10). Catalysed by phosphoribosylaminoimidazolecarboxamide formyltransferase / IMP cyclohydrolase: purH.

## Reaction sequence 33 (genes listed for only part of it)
Step 1: UDP-N-acetyl-alpha-D-glucosamine <=> UDP-3-O-(3-hydroxytetradecanoyl)-N-acetylglucosamine. (3R)-3-Hydroxytetradecanoyl-[acyl-carrier protein] + UDP-N-acetyl-alpha-D-glucosamine <=> Acyl-carrier protein + UDP-3-O-(3-hydroxytetradecanoyl)-N-acetylglucosamine (R04567, EC 2.3.1.129). Catalysed by UDP-N-acetylglucosamine acyltransferase: lpxA (I6J59_19610).
Step 2: UDP-3-O-(3-hydroxytetradecanoyl)-N-acetylglucosamine <=> UDP-3-O-(3-hydroxytetradecanoyl)-D-glucosamine. UDP-3-O-(3-hydroxytetradecanoyl)-N-acetylglucosamine + H2O <=> UDP-3-O-(3-hydroxytetradecanoyl)-D-glucosamine + Acetate (R04587, EC 3.5.1.108). Catalysed by UDP-3-O-[3-hydroxymyristoyl] N-acetylglucosamine deacetylase / 3-hydroxyacyl-[acyl-carrier-protein] dehydratase: I6J59_19615.
Step 3: UDP-3-O-(3-hydroxytetradecanoyl)-D-glucosamine <=> UDP-2,3-bis(3-hydroxytetradecanoyl)glucosamine. UDP-3-O-(3-hydroxytetradecanoyl)-D-glucosamine + (3R)-3-Hydroxytetradecanoyl-[acyl-carrier protein] <=> UDP-2,3-bis(3-hydroxytetradecanoyl)glucosamine + Acyl-carrier protein (R04550, EC 2.3.1.191). Catalysed by UDP-3-O-[3-hydroxymyristoyl] glucosamine N-acyltransferase: lpxD (I6J59_19620).
Step 4: UDP-2,3-bis(3-hydroxytetradecanoyl)glucosamine <=> Lipid X. UDP-2,3-bis(3-hydroxytetradecanoyl)glucosamine + H2O <=> UMP + Lipid X (R04549, EC 3.6.1.54). Catalysed by UDP-2,3-diacylglucosamine hydrolase: I6J59_00425.
Step 5: UDP-2,3-bis(3-hydroxytetradecanoyl)glucosamine + Lipid X <=> Lipid A disaccharide. UDP-2,3-bis(3-hydroxytetradecanoyl)glucosamine + Lipid X <=> UDP + Lipid A disaccharide (R04606, EC 2.4.1.182). Catalysed by lipid-A-disaccharide synthase: lpxB (I6J59_08615).
Step 6: Lipid A disaccharide <=> 2,3,2'3'-Tetrakis(3-hydroxytetradecanoyl)-D-glucosaminyl-1,6-beta-D-glucosamine 1,4'-bisphosphate. ATP + Lipid A disaccharide <=> ADP + 2,3,2'3'-Tetrakis(3-hydroxytetradecanoyl)-D-glucosaminyl-1,6-beta-D-glucosamine 1,4'-bisphosphate (R04657, EC 2.7.1.130). Catalysed by tetraacyldisaccharide 4'-kinase: lpxK (I6J59_18750).
Step 7: 2,3,2'3'-Tetrakis(3-hydroxytetradecanoyl)-D-glucosaminyl-1,6-beta-D-glucosamine 1,4'-bisphosphate <=> 3-Deoxy-D-manno-octulosonyl-lipid IV(A). 2,3,2'3'-Tetrakis(3-hydroxytetradecanoyl)-D-glucosaminyl-1,6-beta-D-glucosamine 1,4'-bisphosphate + CMP-3-deoxy-D-manno-octulosonate <=> 3-Deoxy-D-manno-octulosonyl-lipid IV(A) + CMP (R04658, EC 2.4.99.12). Catalysed by 3-deoxy-D-manno-octulosonic-acid transferase: I6J59_00280.
Step 8: 3-Deoxy-D-manno-octulosonyl-lipid IV(A) <=> KDO2-lipid IVA. 3-Deoxy-D-manno-octulosonyl-lipid IV(A) + CMP-3-deoxy-D-manno-octulosonate <=> KDO2-lipid IVA + CMP (R05074, EC 2.4.99.13). Catalysed by 3-deoxy-D-manno-octulosonic-acid transferase: I6J59_00280.
Step 9: KDO2-lipid IVA <=> Lauroyl-KDO2-lipid IV(A). Dodecanoyl-[acyl-carrier protein] + KDO2-lipid IVA <=> Lauroyl-KDO2-lipid IV(A) + Acyl-carrier protein (R05146, EC 2.3.1.241). Catalysed by Kdo2-lipid IVA lauroyltransferase/acyltransferase: I6J59_05805, I6J59_19145.
Step 10: Lauroyl-KDO2-lipid IV(A) <=> KDO2-lipid A. Reaction R05075. No gene is listed for this step.

## Reaction sequence 34 (genes listed for only part of it)
Step 1: GTP <=> 2,5-Diamino-6-(5-phospho-D-ribosylamino)pyrimidin-4(3H)-one. GTP + 4 H2O <=> Formate + 2,5-Diamino-6-(5-phospho-D-ribosylamino)pyrimidin-4(3H)-one + 2 Orthophosphate (R00425, EC 3.5.4.25). Catalysed by 3,4-dihydroxy 2-butanone 4-phosphate synthase / GTP cyclohydrolase II: I6J59_05755.
Step 2: 2,5-Diamino-6-(5-phospho-D-ribosylamino)pyrimidin-4(3H)-one <=> 5-Amino-6-(5'-phosphoribosylamino)uracil. 2,5-Diamino-6-(5-phospho-D-ribosylamino)pyrimidin-4(3H)-one + H2O <=> 5-Amino-6-(5'-phosphoribosylamino)uracil + Ammonia (R03459, EC 3.5.4.26). Catalysed by diaminohydroxyphosphoribosylaminopyrimidine deaminase / 5-amino-6-(5-phosphoribosylamino)uracil reductase: ribD (I6J59_05745).
Step 3: 5-Amino-6-(5'-phosphoribosylamino)uracil <=> 5-Amino-6-(5'-phospho-D-ribitylamino)uracil. 5-Amino-6-(5'-phospho-D-ribitylamino)uracil + NADP+ <=> 5-Amino-6-(5'-phosphoribosylamino)uracil + NADPH + H+ (R03458, EC 1.1.1.193). Catalysed by diaminohydroxyphosphoribosylaminopyrimidine deaminase / 5-amino-6-(5-phosphoribosylamino)uracil reductase: ribD.
Step 4: 5-Amino-6-(5'-phospho-D-ribitylamino)uracil <=> 5-Amino-6-(1-D-ribitylamino)uracil. Reaction R07280. No gene is listed for this step.
Step 5: New starting compound: D-Ribulose 5-phosphate <=> L-3,4-Dihydroxybutan-2-one 4-phosphate. D-Ribulose 5-phosphate <=> L-3,4-Dihydroxybutan-2-one 4-phosphate + Formate (R07281, EC 4.1.99.12). Catalysed by 3,4-dihydroxy 2-butanone 4-phosphate synthase / GTP cyclohydrolase II: I6J59_05755.
Step 6: 5-Amino-6-(1-D-ribitylamino)uracil + L-3,4-Dihydroxybutan-2-one 4-phosphate <=> 6,7-Dimethyl-8-(D-ribityl)lumazine. 5-Amino-6-(1-D-ribitylamino)uracil + L-3,4-Dihydroxybutan-2-one 4-phosphate <=> 6,7-Dimethyl-8-(D-ribityl)lumazine + 2 H2O + Orthophosphate (R04457, EC 2.5.1.78). Catalysed by 6,7-dimethyl-8-ribityllumazine synthase: I6J59_05760.
Step 7: 6,7-Dimethyl-8-(D-ribityl)lumazine <=> Riboflavin. 2 6,7-Dimethyl-8-(D-ribityl)lumazine <=> Riboflavin + 5-Amino-6-(1-D-ribitylamino)uracil (R00066, EC 2.5.1.9). Catalysed by riboflavin synthase: I6J59_05750.
Step 8: Riboflavin <=> FMN. ATP + Riboflavin <=> ADP + FMN (R00549, EC 2.7.1.26). Catalysed by riboflavin kinase / FMN adenylyltransferase: I6J59_01005.
Step 9: FMN <=> FAD. ATP + FMN <=> Diphosphate + FAD (R00161, EC 2.7.7.2). Catalysed by riboflavin kinase / FMN adenylyltransferase: I6J59_01005.

## Reaction sequence 35 (genes listed for only part of it)
Step 1: Chorismate <=> Isochorismate (R01717, EC 5.4.4.2). Catalysed by isochorismate synthase: I6J59_03525.
Step 2: Isochorismate <=> 2-Succinyl-5-enolpyruvyl-6-hydroxy-3-cyclohexene-1-carboxylate. Isochorismate + 2-Oxoglutarate <=> 2-Succinyl-5-enolpyruvyl-6-hydroxy-3-cyclohexene-1-carboxylate + CO2 (R08165, EC 2.2.1.9). Catalysed by 2-succinyl-5-enolpyruvyl-6-hydroxy-3-cyclohexene-1-carboxylate synthase: menD (I6J59_03520).
Step 3: 2-Succinyl-5-enolpyruvyl-6-hydroxy-3-cyclohexene-1-carboxylate <=> (1R,6R)-6-Hydroxy-2-succinylcyclohexa-2,4-diene-1-carboxylate. Reaction R08166. No gene is listed for this step.
Step 4: (1R,6R)-6-Hydroxy-2-succinylcyclohexa-2,4-diene-1-carboxylate <=> 2-Succinylbenzoate. 2-Succinylbenzoate + H2O <=> (1R,6R)-6-Hydroxy-2-succinylcyclohexa-2,4-diene-1-carboxylate (R04031, EC 4.2.1.113). Catalysed by o-succinylbenzoate synthase: I6J59_03455.
Step 5: 2-Succinylbenzoate <=> 2-Succinylbenzoyl-CoA. ATP + 2-Succinylbenzoate + CoA <=> AMP + Diphosphate + 2-Succinylbenzoyl-CoA (R04030, EC 6.2.1.26). Catalysed by o-succinylbenzoate---CoA ligase: I6J59_03450.
Step 6: 2-Succinylbenzoyl-CoA <=> 1,4-Dihydroxy-2-naphthoyl-CoA. 2-Succinylbenzoyl-CoA <=> 1,4-Dihydroxy-2-naphthoyl-CoA + H2O (R07263, EC 4.1.3.36). Catalysed by naphthoate synthase: menB (I6J59_03500).
Step 7: 1,4-Dihydroxy-2-naphthoyl-CoA <=> 1,4-Dihydroxy-2-naphthoate. 1,4-Dihydroxy-2-naphthoyl-CoA + H2O <=> 1,4-Dihydroxy-2-naphthoate + CoA (R07262, EC 3.1.2.28). Catalysed by 1,4-dihydroxy-2-naphthoyl-CoA hydrolase: I6J59_10530.
Step 8: 1,4-Dihydroxy-2-naphthoate + all-trans-Polyprenyl diphosphate <=> Demethylmenaquinol. all-trans-Polyprenyl diphosphate + 1,4-Dihydroxy-2-naphthoate <=> Demethylmenaquinol + Diphosphate + CO2 (R10757, EC 2.5.1.74). Catalysed by 1,4-dihydroxy-2-naphthoate polyprenyltransferase: menA (I6J59_15440).
Step 9: Demethylmenaquinol <=> Menaquinol. Demethylmenaquinol + S-Adenosyl-L-methionine <=> Menaquinol + S-Adenosyl-L-homocysteine (R09736, EC 2.1.1.163). Catalysed by demethylmenaquinone methyltransferase / 2-methoxy-6-polyprenyl-1,4-benzoquinol methylase: ubiE (I6J59_08855).

## Reaction sequence 36 (genes listed for only part of it)
Step 1: Acetyl-CoA <=> Pyruvate. Reaction R01196 (I6J59_06115, I6J59_06640, I6J59_06120, I6J59_06635, nifJ), as in the alternative to steps 1-3 of reaction sequence 19. Alternatively: Reaction R10866 (nifJ), as in the alternative to steps 1-3 of reaction sequence 19.
Step 2: Pyruvate <=> Phosphoenolpyruvate. Reaction R00206 (I6J59_07245), as in step 2 of reaction sequence 28.
Step 3: Phosphoenolpyruvate <=> Oxaloacetate. Reaction R00345. No gene is listed for this step.
- Alternative to steps 2-3: Pyruvate <=> Oxaloacetate. ATP + Pyruvate + HCO3- <=> ADP + Orthophosphate + Oxaloacetate (R00344, EC 6.4.1.1). Catalysed by pyruvate carboxylase subunit B: I6J59_14820.
Step 4: Oxaloacetate <=> (S)-Malate. (S)-Malate + NAD+ <=> Oxaloacetate + NADH + H+ (R00342, EC 1.1.1.37). Catalysed by malate dehydrogenase: mdh (I6J59_06805).
Step 5: (S)-Malate <=> Fumarate. (S)-Malate <=> Fumarate + H2O (R01082, EC 4.2.1.2). Catalysed by fumarate hydratase, class I: I6J59_14480.
Step 6: Fumarate <=> Succinate. Quinone + Succinate <=> Hydroquinone + Fumarate (R02164, EC 1.3.5.1). Catalysed by succinate dehydrogenase flavoprotein subunit: I6J59_18245; succinate dehydrogenase iron-sulfur subunit: I6J59_18250; succinate dehydrogenase cytochrome b subunit: I6J59_18240.
Step 7: Succinate <=> Succinyl-CoA. Reaction R00405. No gene is listed for this step.
Step 8: Succinyl-CoA <=> 2-Oxoglutarate. 2 Reduced ferredoxin + Succinyl-CoA + CO2 + 2 H+ <=> 2 Oxidized ferredoxin + 2-Oxoglutarate + CoA (R01197, EC 1.2.7.11, 1.2.7.3). Catalysed by 2-oxoglutarate/2-oxoacid ferredoxin oxidoreductase subunit alpha: I6J59_06115, I6J59_06640; 2-oxoglutarate/2-oxoacid ferredoxin oxidoreductase subunit beta: I6J59_06120, I6J59_06635; 2-oxoglutarate ferredoxin oxidoreductase subunit delta: I6J59_06645; 2-oxoglutarate ferredoxin oxidoreductase subunit gamma: I6J59_06630.
Step 9: 2-Oxoglutarate <=> Isocitrate. Reaction R00267. No gene is listed for this step.
Step 10: Isocitrate <=> cis-Aconitate. Reaction R01900. No gene is listed for this step.
Step 11: cis-Aconitate <=> Citrate. Reaction R01325. No gene is listed for this step.
Step 12: Citrate <=> (3S)-Citryl-CoA. Reaction R01322. No gene is listed for this step.
Step 13: (3S)-Citryl-CoA <=> Oxaloacetate + Acetyl-CoA. Reaction R00354. No gene is listed for this step.

## Reaction sequence 37 (genes listed for only part of it)
Step 1: Malonyl-[acyl-carrier protein] <=> Malonyl-[acp] methyl ester. S-Adenosyl-L-methionine + Malonyl-[acyl-carrier protein] <=> S-Adenosyl-L-homocysteine + Malonyl-[acp] methyl ester (R09543, EC 2.1.1.197). Catalysed by malonyl-CoA O-methyltransferase: bioC (I6J59_12680).
Step 2: Malonyl-[acp] methyl ester <=> 3-Ketoglutaryl-[acp] methyl ester. Malonyl-[acp] methyl ester + Malonyl-[acyl-carrier protein] <=> 3-Ketoglutaryl-[acp] methyl ester + CO2 + Acyl-carrier protein (R10115, EC 2.3.1.179). Catalysed by 3-oxoacyl-[acyl-carrier-protein] synthase II: fabF.
Step 3: 3-Ketoglutaryl-[acp] methyl ester <=> 3-Hydroxyglutaryl-[acp] methyl ester. 3-Ketoglutaryl-[acp] methyl ester + NADPH + H+ <=> 3-Hydroxyglutaryl-[acp] methyl ester + NADP+ (R10116, EC 1.1.1.100). Catalysed by 3-oxoacyl-[acyl-carrier protein] reductase: fabG.
Step 4: 3-Hydroxyglutaryl-[acp] methyl ester <=> Enoylglutaryl-[acp] methyl ester. Reaction R10117. No gene is listed for this step.
Step 5: Enoylglutaryl-[acp] methyl ester <=> Glutaryl-[acp] methyl ester. Enoylglutaryl-[acp] methyl ester + NADPH + H+ <=> Glutaryl-[acp] methyl ester + NADP+ (R10118, EC 1.3.1.10). Catalysed by enoyl-[acyl-carrier protein] reductase I: I6J59_11735.
Step 6: Glutaryl-[acp] methyl ester <=> 3-Ketopimeloyl-[acp] methyl ester. Glutaryl-[acp] methyl ester + Malonyl-[acyl-carrier protein] <=> 3-Ketopimeloyl-[acp] methyl ester + CO2 + Acyl-carrier protein (R10119, EC 2.3.1.179). Catalysed by 3-oxoacyl-[acyl-carrier-protein] synthase II: fabF.
Step 7: 3-Ketopimeloyl-[acp] methyl ester <=> 3-Hydroxypimeloyl-[acp] methyl ester. 3-Ketopimeloyl-[acp] methyl ester + NADPH + H+ <=> 3-Hydroxypimeloyl-[acp] methyl ester + NADP+ (R10120, EC 1.1.1.100). Catalysed by 3-oxoacyl-[acyl-carrier protein] reductase: fabG.
Step 8: 3-Hydroxypimeloyl-[acp] methyl ester <=> Enoylpimeloyl-[acp] methyl ester. Reaction R10121. No gene is listed for this step.
Step 9: Enoylpimeloyl-[acp] methyl ester <=> Pimeloyl-[acyl-carrier protein] methyl ester. Enoylpimeloyl-[acp] methyl ester + NADPH + H+ <=> Pimeloyl-[acyl-carrier protein] methyl ester + NADP+ (R10122, EC 1.3.1.10). Catalysed by enoyl-[acyl-carrier protein] reductase I: I6J59_11735.
Step 10: Pimeloyl-[acyl-carrier protein] methyl ester <=> Pimeloyl-[acyl-carrier protein]. Pimeloyl-[acyl-carrier protein] methyl ester + H2O <=> Pimeloyl-[acyl-carrier protein] + Methanol (R09725, EC 3.1.1.85). Catalysed by pimeloyl-[acyl-carrier protein] methyl ester esterase: I6J59_12685.

## Reaction sequence 38
Step 1: D-Glyceraldehyde 3-phosphate + Pyruvate <=> 1-Deoxy-D-xylulose 5-phosphate. Pyruvate + D-Glyceraldehyde 3-phosphate <=> 1-Deoxy-D-xylulose 5-phosphate + CO2 (R05636, EC 2.2.1.7). Catalysed by 1-deoxy-D-xylulose-5-phosphate synthase: I6J59_02810, I6J59_18520.

This pathway is Metabolic pathways - Butyricimonas virosa.
KEGG pathway bvir01100
